One subsystem of 887325.3 (emmamglass/ProbioticsAndWomensHealth), a genome-scale metabolic model of Lachnoanaerobaculum saburreum DSM 3986: 14 reactions and 13 genes.
The model file names no subsystems; reactions are grouped by the subsystem or pathway that their identifiers have in BiGG, VMH, KEGG or MetaCyc, so a group may be only a fragment of its pathway.
Identifiers like rum:CK1_06990 are KEGG genes, often of other species, which seem to stand in for this genome's matching genes.

1. 5-Formyltetrahydrofolate Cyclo-Ligase, EC 6.3.3.2
   5-Formyltetrahydrofolate + ATP => 5-10-Methenyltetrahydrofolate + ADP + Phosphate  (cytosol)
   Genes: rum:CK1_06990 or lki:LKI_09915 or lua:D4A81_05295

2. N2-Formyl-N1-(5-phospho-D-ribosyl)glycinamide formyltransferase, EC 2.1.2.2
   2 H+ + Tetrahydrofolate + N-Formyl-GAR <=> GAR + H2O + 5-10-Methenyltetrahydrofolate  (cytosol)
   Genes: lua:D4A81_03060

3. 5-Formiminotetrahydrofolate ammonia-lyase (cyclizing), EC 4.3.1.4
   5-Formiminotetrahydrofolate + 2 H+ <=> NH3 + 5-10-Methenyltetrahydrofolate  (cytosol)
   Genes: ttr:Tter_0694

4. Methenyltetrahydrofolate Cyclohydrolase, EC 3.5.4.9
   H+ + 10-Formyltetrahydrofolate <=> H2O + 5-10-Methenyltetrahydrofolate  (cytosol)
   Genes: lua:D4A81_05675

5. Methylenetetrahydrofolate Dehydrogenase (Nadp+), EC 1.5.1.5
   NADPH + 5-10-Methenyltetrahydrofolate <=> NADP + 5-10-Methylenetetrahydrofolate  (cytosol)
   Genes: lua:D4A81_05675

6. 5-Formyltetrahydrofolate:L-glutamate N-formiminotransferase, EC 2.1.2.5
   L-Glutamate + 5-Formyltetrahydrofolate => N-Formyl-L-glutamate + H+ + Tetrahydrofolate  (cytosol)
   Genes: ttr:Tter_0694

7. 5,6,7,8-Tetrahydrofolate:Nadp+ Oxidoreductase, EC 1.5.1.3
   Folate + 2 NADPH + 2 H+ <=> 2 NADP + Tetrahydrofolate  (cytosol)
   Genes: lua:D4A81_07795 or magq:MGMAQ_1565

8. 5,6,7,8-tetrahydrofolate:NADP+ oxidoreductase, EC 1.5.1.3
   NADP + Tetrahydrofolate <=> NADPH + H+ + Dihydrofolate  (cytosol)
   Genes: lua:D4A81_07795 or magq:MGMAQ_1565

9. Dihydrofolate:NAD+ oxidoreductase, EC 1.5.1.3
   Dihydrofolate + NAD <=> NADH + H+ + Folate  (cytosol)
   Genes: lua:D4A81_07795 or magq:MGMAQ_1565

10. 5,6,7,8-Tetrahydrofolate:NAD+ oxidoreductase, EC 1.5.1.3
   2 NAD + Tetrahydrofolate <=> 2 NADH + 2 H+ + Folate  (cytosol)
   Genes: lua:D4A81_07795 or magq:MGMAQ_1565

11. Dihydrofolate:NADP+ oxidoreductase, EC 1.5.1.3
   NADP + Dihydrofolate <=> NADPH + H+ + Folate  (cytosol)
   Genes: lua:D4A81_07795 or magq:MGMAQ_1565

12. 5,6,7,8-Tetrahydrofolate:NAD+ oxidoreductase, EC 1.5.1.3
   NADH + H+ + Dihydrofolate <=> NAD + Tetrahydrofolate  (cytosol)
   Genes: lua:D4A81_07795 or magq:MGMAQ_1565

13. 10-Formyltetrahydrofolate:L-methionyl-tRNA N-formyltransferase, EC 2.1.2.9
   10-Formyltetrahydrofolate + L-Methionyl-tRNA <=> N-Formylmethionyl-tRNA + H+ + Tetrahydrofolate  (cytosol)
   Genes: srb:P148_SR1C001G0826 or eat:EAT1b_2867 or lua:D4A81_03820

14. Formate--Tetrahydrofolate Ligase, EC 6.3.4.3
   ATP + Formate + Tetrahydrofolate <=> ADP + Phosphate + 10-Formyltetrahydrofolate  (cytosol)
   Genes: asac:ATHSA_0965 or lua:D4A81_03790

Genes: lua:D4A81_07795, magq:MGMAQ_1565, srb:P148_SR1C001G0826, eat:EAT1b_2867, lua:D4A81_03820, rum:CK1_06990, lki:LKI_09915, lua:D4A81_05295, lua:D4A81_03060, asac:ATHSA_0965, lua:D4A81_03790, ttr:Tter_0694, lua:D4A81_05675

Subsystem: One carbon pool by folate